Path2Models BMID000000141947: Aflatoxin biosynthesis
Organism: Nocardiopsis dassonvillei (strain ATCC 23218 / DSM 43111 / IMRU 509 / JCM 7437 / NCTC 10488)
1 reaction and 3 genes.
The model assigns no subsystems; reactions are grouped by the KEGG pathway of their KEGG reaction, so a group may be only a fragment of its pathway. Arrows are two-way because the pipeline did not curate directions.

- H(+) + malonyl-CoA(5-) + ADP + phosphate <-> acetyl-CoA(4-) + ATP + bicarbonate in the intracellular. Acetyl-CoA:carbon-dioxide ligase (ADP-forming) (EC 6.4.1.2), encoded by Ndas_2606 or Ndas_3265 or Ndas_3943.